KBase model GCF_001051995.2: Vitamin B6 metabolism
Organism: Thauera humireducens
6 reactions and 7 genes.
The model file names no subsystems; reactions are grouped by the subsystem or pathway that their identifiers have in BiGG, VMH, KEGG or MetaCyc, so a group may be only a fragment of its pathway.

1. pyridoxine 5'-phosphate synthase, EC 2.6.99.2
   1-deoxy-D-xylulose5-phosphate + 3-Amino-2-oxopropyl phosphate → 2 H2O + Phosphate + H+ + Pyridoxine phosphate  (cytosol)
   Genes: AC731_RS06710

2. D-erythrose 4-phosphate:NAD+ oxidoreductase, EC 1.2.1.72
   H2O + NAD + D-Erythrose4-phosphate → NADH + 2 H+ + 4-Phosphoerythronate  (cytosol)
   Genes: (AC731_RS02435 and AC731_RS10005) or AC731_RS06240

3. NAD-dependent threonine 4-phosphate dehydrogenase, EC 1.1.1.262
   NAD + 4-(Phosphonooxy)-threonine ⇌ NADH + H+ + 2-Amino-3-oxo-4-phosphonooxybutyrate  (cytosol)
   Genes: AC731_RS10145

4. O-Phospho-4-hydroxy-L-threonine phospho-lyase (adding water), EC 4.2.3.1
   H2O + 4-(Phosphonooxy)-threonine → Phosphate + 4-Hydroxy-L-threonine  (cytosol)
   Genes: AC731_RS06120

5. O-Phospho-4-hydroxy-L-threonine:2-oxoglutarate aminotransferase, EC 2.6.1.52
   2-Oxoglutarate + 4-(Phosphonooxy)-threonine ⇌ L-Glutamate + 2-Oxo-3-hydroxy-4-phosphobutanoate  (cytosol)
   Genes: AC731_RS00835

6. Pyridoxal 5-phosphate synthase
   L-Glutamine + Glyceraldehyde3-phosphate + D-Ribulose5-phosphate → 3 H2O + Phosphate + Pyridoxal phosphate + L-Glutamate + H+  (cytosol)

Genes: AC731_RS06710, AC731_RS02435, AC731_RS10005, AC731_RS06240, AC731_RS10145, AC731_RS06120, AC731_RS00835